# Protein export - Bacillus sp. KH172YL63
KEGG pathway back03060
Organism: Bacillus sp. KH172YL63 (Prokaryotes > Bacteria > Bacilli > Bacillus)
Projected from a reference pathway through KEGG orthologs, so not all of it need apply to this organism.
Only part of this genome's gene assignments is listed here.
Class: Genetic Information Processing > Folding, sorting and degradation

[Genes]
  secG (KH172YL63_37300): preprotein translocase subunit SecG [K03075]
  secY (KH172YL63_01400): preprotein translocase subunit SecY [K03076]
  tatAy (KH172YL63_02480): sec-independent protein translocase protein TatA [K03116]
